One subsystem of Hyphomicrobium-nitrativorans (paromita98/RECONSTRUCTION-OF-GENOME-SCALE-METABOLIC-MODEL), a genome-scale metabolic model of Hyphomicrobium nitrativorans: 19 reactions and 8 genes.

reaction | equation | compartment | EC | gene rule | PMID
(S)-malate:NAD+ oxidoreductase | NAD + L-Malate ⇌ H+ + NADH + Oxaloacetate | cytosol | 1.1.1.37 | NC_022997_1_500410_501351 | -
acetyl-CoA:oxaloacetate C-acetyltransferase (thioester-hydrolysing) | H2O + Acetyl-CoA + Oxaloacetate → H+ + CoA + Citrate | cytosol | 2.3.3.3, 2.3.3.16, 2.3.3.1, 4.1.3.7 | - | -
citrate hydroxymutase | Citrate ⇌ Isocitrate | cytosol | 4.2.1.3, 4.2.1.4 | - | -
Isocitrate:NAD+ oxidoreductase (decarboxylating) | NAD + Isocitrate → CO2 + NADH + 2-Oxoglutarate | cytosol | 1.1.1.87, 1.1.1.286 | - | -
isocitrate hydro-lyase (cis-aconitate-forming) | Isocitrate ⇌ H2O + cis-Aconitate | cytosol | 4.2.1.3, 4.2.1.4 | - | -
citrate hydro-lyase (cis-aconitate-forming) | Citrate ⇌ H2O + cis-Aconitate | cytosol | 4.2.1.3, 4.2.1.4 | - | -
isocitrate hydro-lyase (cis-aconitate-forming) | D-threo-Isocitric acid ⇌ H2O + cis-Aconitate | cytosol | 4.2.1.3, 4.2.1.4 | - | -
isocitrate hydro-lyase (cis-aconitate-forming) | D-erythro-Isocitric acid ⇌ H2O + cis-Aconitate | cytosol | 4.2.1.3, 4.2.1.4 | - | -
citrate hydroxymutase | Citrate ⇌ D-threo-Isocitric acid | cytosol | 4.2.1.3, 4.2.1.4 | - | -
citrate hydroxymutase | Citrate ⇌ D-erythro-Isocitric acid | cytosol | 4.2.1.3, 4.2.1.4 | - | -
(S)-malate hydro-lyase (fumarate-forming) | L-Malate ⇌ H2O + Fumarate | cytosol | 4.2.1.2 | NC_022997_1_3262316_3260946 | -
fumarate reductase | Fumarate + Menaquinol 8 → Succinate + Menaquinone 8 | cytosol | 1.3.5.1 | NC_022997_1_384419_382635 or NC_022997_1_496259_496945 | -
Succinate:CoA ligase (ADP-forming) | ATP + CoA + Succinate ⇌ ADP + Phosphate + Succinyl-CoA | cytosol | 6.2.1.5 | (NC_022997_1_3288383_3289540 or NC_022997_1_501510_502697) and (NC_022997_1_3289574_3290452 or NC_022997_1_502752_503645) | -
fumarate reductase complex (i.e. FRD, involved in anaerobic respiration, repressed in aerobic respiration) | Succinate + Ubiquinone-8 → Fumarate + Ubiquinol-8 | cytosol | 1.3.5.1 | NC_022997_1_384419_382635 or NC_022997_1_496259_496945 | -
fumarate reductase | Fumarate + 2-Demethylmenaquinol 8 → Succinate + 2-Demethylmenaquinone 8 | cytosol | 1.3.5.1 | NC_022997_1_384419_382635 or NC_022997_1_496259_496945 | -
Succinic dehydrogenase | Succinate + Ubiquinone-6 → Fumarate + Ubiquinol-6 | cytosol | 1.3.5.1 | NC_022997_1_384419_382635 or NC_022997_1_496259_496945 | -
succinate dehydrogenase (menaquinol 7:0 proton) | Fumarate [cytosol] + mql7 [extracellular space] ⇌ Succinate [cytosol] + Menaquinone 7 [extracellular space] | several | 1.3.5.1 | NC_022997_1_384419_382635 or NC_022997_1_496259_496945 | -
succinate dehydrogenase (methylmenaquinol 7: 0proton) | Fumarate [cytosol] + methymenaquinol 7 [extracellular space] → Succinate [cytosol] + methylmenaquinone 7 [extracellular space] | several | 1.3.5.1 | NC_022997_1_384419_382635 or NC_022997_1_496259_496945 | -
Itaconate:CoA ligase (ADP-forming) | H+ + ATP + CoA + Itaconate ⇌ ADP + Phosphate + Itaconyl-CoA | cytosol | 6.2.1.5 | (NC_022997_1_3288383_3289540 or NC_022997_1_501510_502697) and (NC_022997_1_3289574_3290452 or NC_022997_1_502752_503645) | -

Subsystem: TCA cycle II (plants and fungi)